One subsystem of bin_010 (David-Lee86/min-com-choc), a genome-scale metabolic model of an organism or community that the file does not name: 3 reactions and 3 genes.

- ammonia + 2-oxoglutarate + NADPH + 2 H+ => L-glutamate + NADP+ + H2O in the cytosol. L-Glutamate:NADP+ oxidoreductase (deaminating), no gene assigned.
- ammonium + L-glutamate + ATP => H+ + L-glutamine + ADP + phosphate in the cytosol. L-Glutamate:ammonia ligase (ADP-forming), encoded by (bin_010_contig26_115795_116610_+) or (bin_010_contig26_115179_115742_+) or (bin_010_contig13_123263_124708_+).
- L-glutamine + H2O => L-glutamate + ammonia + H+ in the cytosol. L-Glutamine amidohydrolase, no gene assigned.

Genes: bin_010_contig26_115795_116610_+, bin_010_contig26_115179_115742_+, bin_010_contig13_123263_124708_+

Subsystem: ammonia assimilation cycle III